A KEGG organism pathway
Organism: Bacillus pumilus SAFR-032 (Prokaryotes > Bacteria > Bacilli > Bacillus) (part 2 of 2)
The steps and any description are KEGG's general ones. This genome's genes are matched to them by orthology.

Further reactions:
- Acetaldehyde <=> Acetate. Acetaldehyde + NAD+ + H2O <=> Acetate + NADH + H+ (R00710, EC 1.2.1.3). Catalysed by aldehyde dehydrogenase (NAD+): BPUM_1776, BPUM_1857.
- Glycolate <=> Glyoxylate. Glycolate + NADP+ <=> Glyoxylate + NADPH + H+ (R00465, EC 1.1.1.79). Catalysed by glyoxylate/hydroxypyruvate/2-ketogluconate reductase: BPUM_3108.
- Glycolate <=> Glyoxylate. Glycolate + Oxygen <=> Glyoxylate + Hydrogen peroxide (R00475, EC 1.1.3.15). Catalysed by glycolate dehydrogenase FAD-linked subunit: BPUM_1792; glycolate dehydrogenase iron-sulfur subunit: BPUM_1793.
- Glycolate <=> Glyoxylate. Glycolate + Acceptor <=> Glyoxylate + Reduced acceptor (R00476, EC 1.1.99.14). Catalysed by glycolate dehydrogenase FAD-linked subunit: BPUM_1792; glycolate dehydrogenase iron-sulfur subunit: BPUM_1793.
- Glycolate <=> Glyoxylate. Glycolate + NAD+ <=> Glyoxylate + NADH + H+ (R00717, EC 1.1.1.26). Catalysed by glyoxylate reductase: BPUM_2889.
- Pyruvate <=> Phosphoenolpyruvate. ATP + Pyruvate <=> ADP + Phosphoenolpyruvate (R00200, EC 2.7.1.40). Catalysed by pyruvate kinase: BPUM_2561.
- Pyruvate <=> Acetyl-CoA. Pyruvate + CoA + NAD+ <=> Acetyl-CoA + CO2 + NADH + H+ (R00209, EC 1.2.1.104). Catalysed by pyruvate dehydrogenase E1 component subunit alpha: BPUM_1355; pyruvate dehydrogenase E1 component subunit beta: BPUM_1356; dihydrolipoyl dehydrogenase: acoL (BPUM_0454), BPUM_1174, BPUM_1358, BPUM_2145; pyruvate dehydrogenase E2 component (dihydrolipoyllysine-residue acetyltransferase): BPUM_0453, BPUM_1173, BPUM_1357.
- Succinate semialdehyde <=> Succinate. Succinate semialdehyde + NAD+ + H2O <=> Succinate + NADH + H+ (R00713, EC 1.2.1.16). Catalysed by succinate-semialdehyde dehydrogenase / glutarate-semialdehyde dehydrogenase: gabD.
- Succinate semialdehyde <=> Succinate. Succinate semialdehyde + NADP+ + H2O <=> Succinate + NADPH + H+ (R00714, EC 1.2.1.16, 1.2.1.79). Catalysed by succinate-semialdehyde dehydrogenase / glutarate-semialdehyde dehydrogenase: gabD.
- (S)-3-Hydroxybutanoyl-CoA <=> Acetoacetyl-CoA. (S)-3-Hydroxybutanoyl-CoA + NADP+ <=> Acetoacetyl-CoA + NADPH + H+ (R01976, EC 1.1.1.157). Catalysed by 3-hydroxybutyryl-CoA dehydrogenase: BPUM_0632, BPUM_3372.
- L-Glutamate <=> L-Glutamine. 2 L-Glutamate + NADP+ <=> L-Glutamine + 2-Oxoglutarate + NADPH + H+ (R00114, EC 1.4.1.13). Catalysed by glutamate synthase (NADPH) large chain: BPUM_1814; glutamate synthase (NADPH) small chain: BPUM_1813.
- L-Glutamate <=> 2-Oxoglutarate. L-Glutamate + NAD+ + H2O <=> 2-Oxoglutarate + Ammonia + NADH + H+ (R00243, EC 1.4.1.2). Catalysed by glutamate dehydrogenase: BPUM_2029.
- 2-Oxoglutarate <=> Succinyl-CoA. 2-Oxoglutarate + CoA + NAD+ <=> Succinyl-CoA + CO2 + NADH + H+ (R08549, EC 1.2.1.105). Catalysed by 2-oxoglutarate dehydrogenase E1 component: BPUM_1862; dihydrolipoyl dehydrogenase: acoL, BPUM_1174, BPUM_1358, BPUM_2145; 2-oxoglutarate dehydrogenase E2 component (dihydrolipoamide succinyltransferase): BPUM_1861.
- 4-Aminobutanoate <=> Succinate semialdehyde. 4-Aminobutanoate + 2-Oxoglutarate <=> Succinate semialdehyde + L-Glutamate (R01648, EC 2.6.1.19). Catalysed by 4-aminobutyrate aminotransferase / (S)-3-amino-2-methylpropionate transaminase / 5-aminovalerate transaminase: BPUM_0362.
- L-Glutamyl-tRNA(Glu) <=> (S)-4-Amino-5-oxopentanoate. L-Glutamyl-tRNA(Glu) + NADPH + H+ <=> (S)-4-Amino-5-oxopentanoate + tRNA(Glu) + NADP+ (R04109, EC 1.2.1.70). Catalysed by glutamyl-tRNA reductase: BPUM_2458.
- (S)-4-Amino-5-oxopentanoate <=> 5-Aminolevulinate. 5-Aminolevulinate <=> (S)-4-Amino-5-oxopentanoate (R02272, EC 5.4.3.8). Catalysed by glutamate-1-semialdehyde 2,1-aminomutase: BPUM_0825, BPUM_2453.
- 5-Aminolevulinate <=> Porphobilinogen. 2 5-Aminolevulinate <=> Porphobilinogen + 2 H2O (R00036, EC 4.2.1.24). Catalysed by porphobilinogen synthase: BPUM_2454.
- Porphobilinogen <=> Hydroxymethylbilane. 4 Porphobilinogen + H2O <=> Hydroxymethylbilane + 4 Ammonia (R00084, EC 2.5.1.61). Catalysed by hydroxymethylbilane synthase: BPUM_2456.
- Hydroxymethylbilane <=> Uroporphyrinogen III. Hydroxymethylbilane <=> Uroporphyrinogen III + H2O (R03165, EC 4.2.1.75). Catalysed by uroporphyrinogen-III synthase: BPUM_1801, BPUM_2455.
- Uroporphyrinogen III <=> Precorrin 2. 2 S-Adenosyl-L-methionine + Uroporphyrinogen III <=> 2 S-Adenosyl-L-homocysteine + Precorrin 2 (R03194, EC 2.1.1.107). Catalysed by uroporphyrin-III C-methyltransferase: BPUM_1460.
- 3-Phospho-D-glycerate <=> 3-Phosphonooxypyruvate. 3-Phospho-D-glycerate + NAD+ <=> 3-Phosphonooxypyruvate + NADH + H+ (R01513, EC 1.1.1.95). Catalysed by D-3-phosphoglycerate dehydrogenase / 2-oxoglutarate reductase: BPUM_2039.
- Glycerone phosphate <=> Methylglyoxal. Glycerone phosphate <=> Methylglyoxal + Orthophosphate (R01016, EC 4.2.3.3). Catalysed by methylglyoxal synthase: BPUM_1979.
- D-Ribose 5-phosphate <=> 5-Phospho-alpha-D-ribose 1-diphosphate. ATP + D-Ribose 5-phosphate <=> AMP + 5-Phospho-alpha-D-ribose 1-diphosphate (R01049, EC 2.7.6.1). Catalysed by ribose-phosphate pyrophosphokinase: BPUM_0035.
- D-Lysine <=> 6-Amino-2-oxohexanoate. D-Lysine + 2-Oxo acid <=> 6-Amino-2-oxohexanoate + D-Amino acid (R02851, EC 2.6.1.21). Catalysed by D-alanine transaminase: BPUM_0916.
- L-Serine <=> O-Acetyl-L-serine. L-Serine + Acetyl-CoA <=> O-Acetyl-L-serine + CoA (R00586, EC 2.3.1.30). Catalysed by serine O-acetyltransferase: BPUM_0078, BPUM_1018.
- Hydrogen sulfide + O-Acetyl-L-serine <=> Acetate + L-Cysteine. O-Acetyl-L-serine + Hydrogen sulfide <=> L-Cysteine + Acetate (R00897, EC 2.5.1.47). Catalysed by cysteine synthase: BPUM_0057, BPUM_2643.
- L-Serine <=> 5,10-Methylenetetrahydromethanopterin. L-Serine + 5,6,7,8-Tetrahydromethanopterin <=> 5,10-Methylenetetrahydromethanopterin + Glycine + H2O (R09099, EC 2.1.2.1). Catalysed by glycine hydroxymethyltransferase: BPUM_3335.
- 2-Phospho-D-glycerate <=> 3-Phospho-D-glycerate (R01518, EC 5.4.2.11, 5.4.2.12). Catalysed by 2,3-bisphosphoglycerate-dependent phosphoglycerate mutase: BPUM_0834; 2,3-bisphosphoglycerate-independent phosphoglycerate mutase: BPUM_3054.
- alpha-D-Glucose 6-phosphate <=> beta-D-Fructose 6-phosphate (R02740, EC 5.3.1.9). Catalysed by glucose-6-phosphate isomerase: BPUM_2802.
- 2,3-Dihydroxytoluene <=> 2-Hydroxy-6-keto-2,4-heptadienoate. 2,3-Dihydroxytoluene + Oxygen <=> 2-Hydroxy-6-keto-2,4-heptadienoate (R04089, EC 1.13.11.2). Catalysed by catechol 2,3-dioxygenase: BPUM_3530.
- Formaldehyde <=> Formate. Formaldehyde + NAD+ + H2O <=> Formate + NADH + H+ (R00604, EC 1.2.1.46). Catalysed by glutathione-independent formaldehyde dehydrogenase: BPUM_2355.
- S-(Hydroxymethyl)glutathione <=> S-Formylglutathione. S-(Hydroxymethyl)glutathione + NAD+ <=> S-Formylglutathione + NADH + H+ (R06983, EC 1.1.1.284). Catalysed by S-(hydroxymethyl)glutathione dehydrogenase / alcohol dehydrogenase: BPUM_0237.
- D-Gluconic acid <=> 6-Phospho-D-gluconate. ATP + D-Gluconic acid <=> ADP + 6-Phospho-D-gluconate (R01737, EC 2.7.1.12). Catalysed by gluconokinase: BPUM_3602.
- D-Gluconic acid <=> 2-Keto-D-gluconic acid. D-Gluconic acid + NADP+ <=> 2-Keto-D-gluconic acid + NADPH + H+ (R01739, EC 1.1.1.215). Catalysed by glyoxylate/hydroxypyruvate/2-ketogluconate reductase: BPUM_3108.
- 2-Dehydro-3-deoxy-D-gluconate <=> (4S)-4,6-Dihydroxy-2,5-dioxohexanoate. 2-Dehydro-3-deoxy-D-gluconate + NAD+ <=> (4S)-4,6-Dihydroxy-2,5-dioxohexanoate + NADH + H+ (R01542, EC 1.1.1.127). Catalysed by 2-dehydro-3-deoxy-D-gluconate 5-dehydrogenase: BPUM_3247.
- L-Aspartate 4-semialdehyde <=> (2S,4S)-4-Hydroxy-2,3,4,5-tetrahydrodipicolinate. L-Aspartate 4-semialdehyde + Pyruvate <=> (2S,4S)-4-Hydroxy-2,3,4,5-tetrahydrodipicolinate + H2O (R10147, EC 4.3.3.7). Catalysed by 4-hydroxy-tetrahydrodipicolinate synthase: BPUM_0291, BPUM_1581, BPUM_2978.
- L-2,4-Diaminobutanoate <=> 1,3-Diaminopropane. L-2,4-Diaminobutanoate <=> 1,3-Diaminopropane + CO2 (R07650, EC 4.1.1.86). Catalysed by L-2,4-diaminobutyrate decarboxylase: BPUM_0725, BPUM_1020.
- 3-Hydroxypimeloyl-CoA <=> 3-Oxopimeloyl-CoA. 3-Hydroxypimeloyl-CoA + NAD+ <=> 3-Oxopimeloyl-CoA + NADH + H+ (R05305, EC 1.1.1.35). Catalysed by 3-hydroxyacyl-CoA dehydrogenase: BPUM_2942.
- 3-Oxopimeloyl-CoA <=> Glutaryl-CoA. 3-Oxopimeloyl-CoA + CoA <=> Glutaryl-CoA + Acetyl-CoA (R05586, EC 2.3.1.16). Catalysed by acetyl-CoA acyltransferase: BPUM_2941.
- Ammonia <=> L-Glutamine. ATP + L-Glutamate + Ammonia <=> ADP + Orthophosphate + L-Glutamine (R00253, EC 6.3.1.2). Catalysed by glutamine synthetase: BPUM_1637.
- Acrylic acid <=> Acrylamide. Acrylic acid + Ammonia <=> Acrylamide + H2O (R05551, EC 3.5.1.4). Catalysed by amidase: BPUM_0234.
- 3'-Phosphoadenylyl sulfate <=> Adenylyl sulfate. 3'-Phosphoadenylyl sulfate + H2O <=> Adenylyl sulfate + Orthophosphate (R00508, EC 3.1.3.7). Catalysed by bifunctional oligoribonuclease and PAP phosphatase NrnA: BPUM_2570.
- O-Succinyl-L-homoserine + Hydrogen sulfide <=> L-Homocysteine + Succinate (R01288, EC 2.5.1.48). Catalysed by cystathionine gamma-synthase: BPUM_1119.
- Parapyruvate <=> Pyruvate. Parapyruvate <=> 2 Pyruvate (R00008, EC 4.1.3.17). Catalysed by 4-hydroxy-4-methyl-2-oxoglutarate aldolase: BPUM_3413.
- D-Glucose 1-phosphate <=> UDP-glucose. UTP + D-Glucose 1-phosphate <=> Diphosphate + UDP-glucose (R00289, EC 2.7.7.9). Catalysed by UTP--glucose-1-phosphate uridylyltransferase: BPUM_3219.
- UDP-glucose <=> UDP-glucuronate. UDP-glucose + H2O + 2 NAD+ <=> UDP-glucuronate + 2 NADH + 2 H+ (R00286, EC 1.1.1.22). Catalysed by UDPglucose 6-dehydrogenase: BPUM_3208, BPUM_3276.
- 4-Carboxy-4-hydroxy-2-oxoadipate <=> Pyruvate + Oxaloacetate. 4-Carboxy-4-hydroxy-2-oxoadipate <=> Oxaloacetate + Pyruvate (R00350, EC 4.1.3.17). Catalysed by 4-hydroxy-4-methyl-2-oxoglutarate aldolase: BPUM_3413.
- Ethanol <=> Acetaldehyde. Ethanol + NADP+ <=> Acetaldehyde + NADPH + H+ (R00746, EC 1.1.1.2). Catalysed by alcohol dehydrogenase (NADP+): BPUM_0461.
- Ethanol <=> Acetaldehyde. Ethanol + NAD+ <=> Acetaldehyde + NADH + H+ (R00754, EC 1.1.1.1). Catalysed by S-(hydroxymethyl)glutathione dehydrogenase / alcohol dehydrogenase: BPUM_0237.
- D-Fructose 1-phosphate <=> Glycerone phosphate. D-Fructose 1-phosphate <=> Glycerone phosphate + D-Glyceraldehyde (R02568, EC 4.1.2.13). Catalysed by fructose-bisphosphate aldolase, class II: BPUM_3357.
- beta-D-Glucose <=> D-Glucono-1,5-lactone. beta-D-Glucose + NAD+ <=> D-Glucono-1,5-lactone + NADH + H+ (R01520, EC 1.1.1.47). Catalysed by glucose 1-dehydrogenase: BPUM_0257, BPUM_2122.
- beta-D-Glucose <=> D-Glucono-1,5-lactone. beta-D-Glucose + NADP+ <=> D-Glucono-1,5-lactone + NADPH + H+ (R01521, EC 1.1.1.47). Catalysed by glucose 1-dehydrogenase: BPUM_0257, BPUM_2122.
- beta-D-Glucose <=> beta-D-Glucose 6-phosphate. ATP + beta-D-Glucose <=> ADP + beta-D-Glucose 6-phosphate (R01600, EC 2.7.1.2). Catalysed by glucokinase: BPUM_2215.
- alpha-D-Glucose <=> alpha-D-Glucose 6-phosphate. ATP + alpha-D-Glucose <=> ADP + alpha-D-Glucose 6-phosphate (R01786, EC 2.7.1.2). Catalysed by glucokinase: BPUM_2215.
- D-Glucose 1-phosphate <=> alpha-D-Glucose 6-phosphate (R00959, EC 5.4.2.2). Catalysed by phosphoglucomutase: BPUM_0885.
- Butanoyl-CoA <=> Crotonoyl-CoA. Butanoyl-CoA + FAD <=> FADH2 + Crotonoyl-CoA (R01175, EC 1.3.8.1). Catalysed by butyryl-CoA dehydrogenase: BPUM_3370.
- Benzoyl phosphate <=> Benzoate. Benzoyl phosphate + H2O <=> Benzoate + Orthophosphate (R01421, EC 3.6.1.7). Catalysed by acylphosphatase: BPUM_0715.
- D-Glucuronate <=> D-Fructuronate (R01482, EC 5.3.1.12). Catalysed by glucuronate isomerase: BPUM_2987.
- L-Homoserine <=> O-Phospho-L-homoserine. ATP + L-Homoserine <=> ADP + O-Phospho-L-homoserine (R01771, EC 2.7.1.39). Catalysed by homoserine kinase: BPUM_2886.
- O-Phospho-L-homoserine <=> L-Threonine. O-Phospho-L-homoserine + H2O <=> L-Threonine + Orthophosphate (R01466, EC 4.2.3.1). Catalysed by threonine synthase: BPUM_1723, BPUM_2887.
- L-Homoserine <=> L-Aspartate 4-semialdehyde. L-Homoserine + NAD+ <=> L-Aspartate 4-semialdehyde + NADH + H+ (R01773, EC 1.1.1.3). Catalysed by homoserine dehydrogenase: BPUM_2888.
- L-Homoserine <=> L-Aspartate 4-semialdehyde. L-Homoserine + NADP+ <=> L-Aspartate 4-semialdehyde + NADPH + H+ (R01775, EC 1.1.1.3). Catalysed by homoserine dehydrogenase: BPUM_2888.
- L-Homoserine <=> O-Succinyl-L-homoserine. Succinyl-CoA + L-Homoserine <=> CoA + O-Succinyl-L-homoserine (R01777, EC 2.3.1.46). Catalysed by homoserine O-succinyltransferase/O-acetyltransferase: BPUM_1927.
- Pectin <=> Pectate. Pectin + n H2O <=> n Methanol + Pectate (R02362, EC 3.1.1.11). Catalysed by pectinesterase: BPUM_1808.
- Pectate <=> 4-(4-Deoxy-alpha-D-gluc-4-enuronosyl)-D-galacturonate. Pectate <=> 4-(4-Deoxy-alpha-D-gluc-4-enuronosyl)-D-galacturonate + Pectate (R02361, EC 4.2.2.2). Catalysed by pectate lyase: BPUM_3515.
- (S)-Lactate <=> Pyruvate. (S)-Lactate + NAD+ <=> Pyruvate + NADH + H+ (R00703, EC 1.1.1.27). Catalysed by L-lactate dehydrogenase: BPUM_0277.
- N-Succinyl-LL-2,6-diaminoheptanedioate <=> LL-2,6-Diaminoheptanedioate. N-Succinyl-LL-2,6-diaminoheptanedioate + H2O <=> Succinate + LL-2,6-Diaminoheptanedioate (R02734, EC 3.5.1.18). Catalysed by succinyl-diaminopimelate desuccinylase: BPUM_2645.
- LL-2,6-Diaminoheptanedioate <=> meso-2,6-Diaminoheptanedioate (R02735, EC 5.1.1.7). Catalysed by diaminopimelate epimerase: BPUM_2877.
- meso-2,6-Diaminoheptanedioate <=> L-Lysine. meso-2,6-Diaminoheptanedioate <=> L-Lysine + CO2 (R00451, EC 4.1.1.20). Catalysed by diaminopimelate decarboxylase: BPUM_2068.
- D-Fructose <=> D-Fructose 1-phosphate. Protein N(pi)-phospho-L-histidine + D-Fructose <=> Protein histidine + D-Fructose 1-phosphate (R03232, EC 2.7.1.202). Catalysed by fructose PTS system EIIA component: BPUM_0219, BPUM_1768; fructose PTS system EIIB component: BPUM_0218; fructose PTS system EIIBC or EIIC component: BPUM_0217, BPUM_1336, BPUM_1769.
- 2-Carboxy-2,5-dihydro-5-oxofuran-2-acetate <=> 2-Oxo-2,3-dihydrofuran-5-acetate. 2-Carboxy-2,5-dihydro-5-oxofuran-2-acetate <=> 2-Oxo-2,3-dihydrofuran-5-acetate + CO2 (R03470, EC 4.1.1.44). Catalysed by 4-carboxymuconolactone decarboxylase: BPUM_0541.
- D-Allose 6-phosphate <=> D-Allulose 6-phosphate (R09030, EC 5.3.1.6). Catalysed by ribose 5-phosphate isomerase B: BPUM_3337.
- D-Allulose 6-phosphate <=> D-Fructose 6-phosphate (R09031, EC 5.1.3.-). Catalysed by D-allulose-6-phosphate 3-epimerase: BPUM_1755.
- 3-Hydroxy-3-(4-methylpent-3-en-1-yl)glutaryl-CoA <=> 7-Methyl-3-oxo-6-octenoyl-CoA. 3-Hydroxy-3-(4-methylpent-3-en-1-yl)glutaryl-CoA <=> 7-Methyl-3-oxo-6-octenoyl-CoA + Acetate (R08090, EC 4.1.3.4). Catalysed by hydroxymethylglutaryl-CoA lyase: BPUM_1782.
- 7-Methyl-3-oxo-6-octenoyl-CoA <=> 5-Methylhex-4-enoyl-CoA + Acetyl-CoA. 7-Methyl-3-oxo-6-octenoyl-CoA + CoA <=> 5-Methylhex-4-enoyl-CoA + Acetyl-CoA (R08091, EC 2.3.1.16). Catalysed by acetyl-CoA acyltransferase: BPUM_2941.
- 5-Methyl-3-oxo-4-hexenoyl-CoA <=> 3-Methylcrotonyl-CoA. 5-Methyl-3-oxo-4-hexenoyl-CoA + CoA <=> 3-Methylcrotonyl-CoA + Acetyl-CoA (R08095, EC 2.3.1.16). Catalysed by acetyl-CoA acyltransferase: BPUM_2941.
- O-Phospho-L-serine <=> 3-Phosphonooxypyruvate. O-Phospho-L-serine + 2-Oxoglutarate <=> 3-Phosphonooxypyruvate + L-Glutamate (R04173, EC 2.6.1.52). Catalysed by phosphoserine aminotransferase: BPUM_0948.
- 2,3,4,5-Tetrahydrodipicolinate <=> (2S,4S)-4-Hydroxy-2,3,4,5-tetrahydrodipicolinate. 2,3,4,5-Tetrahydrodipicolinate + NAD+ + H2O <=> (2S,4S)-4-Hydroxy-2,3,4,5-tetrahydrodipicolinate + NADH + H+ (R04198, EC 1.17.1.8). Catalysed by 4-hydroxy-tetrahydrodipicolinate reductase: BPUM_1980.
- 2,3,4,5-Tetrahydrodipicolinate <=> (2S,4S)-4-Hydroxy-2,3,4,5-tetrahydrodipicolinate. 2,3,4,5-Tetrahydrodipicolinate + NADP+ + H2O <=> (2S,4S)-4-Hydroxy-2,3,4,5-tetrahydrodipicolinate + NADPH + H+ (R04199, EC 1.17.1.8). Catalysed by 4-hydroxy-tetrahydrodipicolinate reductase: BPUM_1980.
- N-Succinyl-LL-2,6-diaminoheptanedioate <=> N-Succinyl-2-L-amino-6-oxoheptanedioate. N-Succinyl-LL-2,6-diaminoheptanedioate + 2-Oxoglutarate <=> N-Succinyl-2-L-amino-6-oxoheptanedioate + L-Glutamate (R04475, EC 2.6.1.17). Catalysed by acetylornithine/N-succinyldiaminopimelate aminotransferase: argD (BPUM_1045).
- 3-Sulfocatechol <=> 2-Hydroxymuconate. 3-Sulfocatechol + Oxygen + H2O <=> 2-Hydroxymuconate + Sulfite (R07795, EC 1.13.11.2). Catalysed by catechol 2,3-dioxygenase: BPUM_3530.
- Parathion <=> Paraoxon. Parathion + [Reduced NADPH---hemoprotein reductase] + Oxygen <=> Paraoxon + [Oxidized NADPH---hemoprotein reductase] + Sulfur + H2O (R05259, EC 1.14.14.1). Catalysed by cytochrome P450 / NADPH-cytochrome P450 reductase: BPUM_1680.
- Chloroacetaldehyde <=> Chloroacetic acid. Chloroacetaldehyde + NAD+ + H2O <=> Chloroacetic acid + NADH + H+ (R05286, EC 1.2.1.3). Catalysed by aldehyde dehydrogenase (NAD+): BPUM_1776, BPUM_1857.
- trans-3-Chloro-2-propene-1-ol <=> trans-3-Chloroallyl aldehyde. trans-3-Chloro-2-propene-1-ol + NAD+ <=> trans-3-Chloroallyl aldehyde + NADH + H+ (R05233, EC 1.1.1.1). Catalysed by S-(hydroxymethyl)glutathione dehydrogenase / alcohol dehydrogenase: BPUM_0237.
- trans-3-Chloroallyl aldehyde <=> trans-3-Chloroacrylic acid. trans-3-Chloroallyl aldehyde + H2O <=> trans-3-Chloroacrylic acid + 2 H+ (R05237, EC 1.2.1.3). Catalysed by aldehyde dehydrogenase (NAD+): BPUM_1776, BPUM_1857.
- cis-3-Chloro-2-propene-1-ol <=> cis-3-Chloroallyl aldehyde. cis-3-Chloro-2-propene-1-ol + NAD+ <=> cis-3-Chloroallyl aldehyde + NADH + H+ (R05234, EC 1.1.1.1). Catalysed by S-(hydroxymethyl)glutathione dehydrogenase / alcohol dehydrogenase: BPUM_0237.
- cis-3-Chloroallyl aldehyde <=> cis-3-Chloroacrylic acid. cis-3-Chloroallyl aldehyde + H2O <=> cis-3-Chloroacrylic acid + 2 H+ (R05238, EC 1.2.1.3). Catalysed by aldehyde dehydrogenase (NAD+): BPUM_1776, BPUM_1857.
- 3-Vinylcatechol <=> 2-Hydroxy-6-oxoocta-2,4,7-trienoate. 3-Vinylcatechol + Oxygen <=> 2-Hydroxy-6-oxoocta-2,4,7-trienoate (R05404, EC 1.13.11.2). Catalysed by catechol 2,3-dioxygenase: BPUM_3530.
- Benzoylacetyl-CoA <=> Benzoyl-CoA. Benzoylacetyl-CoA + CoA <=> Benzoyl-CoA + Acetyl-CoA (R05506, EC 2.3.1.16). Catalysed by acetyl-CoA acyltransferase: BPUM_2941.
- 4-Chlorocatechol <=> 5-Chloro-2-hydroxymuconic semialdehyde. 4-Chlorocatechol + Oxygen <=> 5-Chloro-2-hydroxymuconic semialdehyde (R05406, EC 1.13.11.2). Catalysed by catechol 2,3-dioxygenase: BPUM_3530.
- 1-Hydroxymethylnaphthalene <=> 1-Naphthaldehyde. 1-Hydroxymethylnaphthalene + NAD+ <=> 1-Naphthaldehyde + NADH + H+ (R06917, EC 1.1.1.1). Catalysed by S-(hydroxymethyl)glutathione dehydrogenase / alcohol dehydrogenase: BPUM_0237.
- (2-Naphthyl)methanol <=> 2-Naphthaldehyde. (2-Naphthyl)methanol + NAD+ <=> 2-Naphthaldehyde + NADH + H+ (R06927, EC 1.1.1.1). Catalysed by S-(hydroxymethyl)glutathione dehydrogenase / alcohol dehydrogenase: BPUM_0237.
- 2-Phenylacetamide <=> Phenylacetic acid. 2-Phenylacetamide + H2O <=> Phenylacetic acid + Ammonia (R02540, EC 3.5.1.4). Catalysed by amidase: BPUM_0234.
- 3-Hydroxy-5-oxohexanoate <=> 3-Hydroxy-5-oxohexanoyl-CoA. 3-Hydroxy-5-oxohexanoate + Acetyl-CoA <=> 3-Hydroxy-5-oxohexanoyl-CoA + Acetate (R07832, EC 2.8.3.8). Catalysed by acetate CoA/acetoacetate CoA-transferase alpha subunit: BPUM_0613; acetate CoA/acetoacetate CoA-transferase beta subunit: BPUM_0614.
- Benzamide <=> Benzoate. Benzamide + H2O <=> Benzoate + Ammonia (R05590, EC 3.5.1.4). Catalysed by amidase: BPUM_0234.
- scyllo-Inositol <=> 2,4,6/3,5-Pentahydroxycyclohexanone. scyllo-Inositol + NADP+ <=> 2,4,6/3,5-Pentahydroxycyclohexanone + NADPH + H+ (R09954, EC 1.1.1.-). Catalysed by scyllo-inositol 2-dehydrogenase (NADP+): BPUM_2785, BPUM_3597.
- 3,24-Dioxocholest-4-en-26-oyl-CoA <=> 3-Oxochol-4-en-24-oyl-CoA. 3,24-Dioxocholest-4-en-26-oyl-CoA + CoA <=> 3-Oxochol-4-en-24-oyl-CoA + Propanoyl-CoA (R13467, EC 2.3.1.16). Catalysed by acetyl-CoA acyltransferase: BPUM_2941.
- 3,22-Dioxochol-4-en-24-oyl-CoA <=> 3-Oxopregnene-20-carboxyl-CoA. 3,22-Dioxochol-4-en-24-oyl-CoA + CoA <=> 3-Oxopregnene-20-carboxyl-CoA + Acetyl-CoA (R13471, EC 2.3.1.16). Catalysed by acetyl-CoA acyltransferase: BPUM_2941.
- 3-[(3aS,4S,5R,7aS)-5-Hydroxy-7a-methyl-1-oxooctahydro-1H-inden-4-yl]-3-oxopropanoyl-CoA <=> (3aS,4S,5R,7aS)-5-Hydroxy-7a-methyl-1-oxooctahydro-1H-indene-4-carboxyl-CoA + Acetyl-CoA. 3-[(3aS,4S,5R,7aS)-5-Hydroxy-7a-methyl-1-oxooctahydro-1H-inden-4-yl]-3-oxopropanoyl-CoA + CoA <=> (3aS,4S,5R,7aS)-5-Hydroxy-7a-methyl-1-oxooctahydro-1H-indene-4-carboxyl-CoA + Acetyl-CoA (R13479, EC 2.3.1.16). Catalysed by acetyl-CoA acyltransferase: BPUM_2941.
- 9-Carboxy-6-methyl-3,7-dioxononanoyl-CoA <=> 7-Carboxy-4-methyl-5-oxoheptanoyl-CoA. 9-Carboxy-6-methyl-3,7-dioxononanoyl-CoA + CoA <=> 7-Carboxy-4-methyl-5-oxoheptanoyl-CoA + Acetyl-CoA (R13483, EC 2.3.1.16). Catalysed by acetyl-CoA acyltransferase: BPUM_2941.

Other genes on the map:
- BPUM_3246: 5-keto-4-deoxyuronate isomerase [K01815; EC 5.3.1.17]

This pathway is Microbial metabolism in diverse environments - Bacillus pumilus SAFR-032.
KEGG pathway bpu01120

Modules complete in this genome:
- Formaldehyde assimilation, ribulose monophosphate pathway (M00345)
- Pentose phosphate pathway (Pentose phosphate cycle) (M00004)
- Pentose phosphate pathway, oxidative phase, glucose-6P => ribulose-5P (M00006)
- Pentose phosphate pathway, non-oxidative phase, fructose-6P => ribose-5P (M00007)
- Assimilatory sulfate reduction, sulfate => H2S (M00176)
- Galacturonate degradation, bacteria, galacturonate => pyruvate + glyceraldehyde-3P (M00631)
- Phosphate acetyltransferase-acetate kinase pathway, acetyl-CoA => acetate (M00579)
- Methylcitrate cycle (M00982)

Related pathways:
- Glycolysis / Gluconeogenesis; Citrate cycle (TCA cycle); Pentose phosphate pathway; Fructose and mannose metabolism; Ascorbate and aldarate metabolism; Purine metabolism; Glycine, serine and threonine metabolism; Lysine biosynthesis; Lysine degradation; Tyrosine metabolism; Phenylalanine metabolism; Benzoate degradation; Inositol phosphate metabolism; Pyruvate metabolism; Xylene degradation; Chloroalkane and chloroalkene degradation; Naphthalene degradation; Aminobenzoate degradation; Glyoxylate and dicarboxylate metabolism; Styrene degradation; Methane metabolism; Carbon fixation by Calvin cycle; Other carbon fixation pathways; Vitamin B6 metabolism; Nicotinate and nicotinamide metabolism; Pinene, camphor and geraniol degradation; Nitrogen metabolism; Sulfur metabolism
